Cardiolipin Biosynthesis CL(18:2(9Z,12Z)/22:5(7Z,10Z,13Z,16Z,19Z)/18:2(9Z,12Z)/20:2(11Z,14Z)) (SMP0296836)

Organism: Mus musculus
Category: Metabolite Pathway / Metabolic

Summary:
Cardiolipin (CL) is an important component of the inner mitochondrial membrane where it constitutes about 20% of the total lipid composition. It is essential for the optimal function of numerous enzymes that are involved in mitochondrial energy metabolism (Wikipedia). Cardiolipin biosynthesis occurs mainly in the mitochondria, but there also exists an alternative synthesis route for CDP-diacylglycerol that takes place in the endoplasmic reticulum. This second route may supplement this pathway. All membrane-localized enzymes are coloured dark green in the image. First, dihydroxyacetone phosphate (or glycerone phosphate) from glycolysis is used by the cytosolic enzyme glycerol-3-phosphate dehydrogenase [NAD(+)] to synthesize sn-glycerol 3-phosphate. Second, the mitochondrial outer membrane enzyme glycerol-3-phosphate acyltransferase esterifies an acyl-group to the sn-1 position of sn-glycerol 3-phosphate to form 1-acyl-sn-glycerol 3-phosphate (lysophosphatidic acid or LPA). Third, the enzyme 1-acyl-sn-glycerol-3-phosphate acyltransferase converts LPA into phosphatidic acid (PA or 1,2-diacyl-sn-glycerol 3-phosphate) by esterifying an acyl-group to the sn-2 position of the glycerol backbone. PA is then transferred to the inner mitochondrial membrane to continue cardiolipin synthesis. Fourth, magnesium-dependent phosphatidate cytidylyltransferase catalyzes the conversion of PA into CDP-diacylglycerol. Fifth, CDP-diacylglycerol--glycerol-3-phosphate 3-phosphatidyltransferase synthesizes phosphatidylglycerophosphate (PGP). Sixth, phosphatidylglycerophosphatase and protein-tyrosine phosphatase dephosphorylates PGP to form phosphatidylglycerol (PG). Last, cardiolipin synthase catalyzes the synthesis of cardiolipin by transferring a phosphatidyl group from a second CDP-diacylglycerol to PG. It requires a divalent metal cation cofactor.

Reactions among these elements:
1. Dihydroxyacetone phosphate + NADH => Glycerol 3-phosphate + NAD; enzyme: Glycerol-3-phosphate dehydrogenase [NAD(+)], cytoplasmic (Gpd1)
2. Linoleoyl-CoA + Glycerol 3-phosphate => Coenzyme A + LysoPA(18:2(9Z,12Z)/0:0); enzyme: Glycerol-3-phosphate acyltransferase (Gpam), glycerol-3-phosphate acyltransferase
3. LysoPA(18:2(9Z,12Z)/0:0) + Clupanodonoyl-CoA => PA(18:2(9Z,12Z)/22:5(7Z,10Z,13Z,16Z,19Z)) + Coenzyme A; enzyme: 1-Acyl-sn-glycerol-3-phosphate acyltransferase epsilon (Agpat5)
4. Cytidine triphosphate + PA(18:2(9Z,12Z)/22:5(7Z,10Z,13Z,16Z,19Z)) => Pyrophosphate + CDP-DG(18:2(9Z,12Z)/22:5(7Z,10Z,13Z,16Z,19Z)); enzyme: Phosphatidate cytidylyltransferase 2 (Cds2)
5. CDP-DG(18:2(9Z,12Z)/22:5(7Z,10Z,13Z,16Z,19Z)) + Glycerol 3-phosphate => PGP(18:2(9Z,12Z)/22:5(7Z,10Z,13Z,16Z,19Z)) + Cytidine monophosphate; enzyme: CDP-diacylglycerol--glycerol-3-phosphate 3-phosphatidyltransferase, mitochondrial (Pgs1)

Proteins:
Glycerol-3-phosphate dehydrogenase [NAD(+)], cytoplasmic (Gpd1, P13707); Glycerol-3-phosphate dehydrogenase [NAD(+)], cytoplasmic (Gpd1, Q5DTS5); 1-Acyl-sn-glycerol-3-phosphate acyltransferase epsilon (Agpat5, Q9D1E8); 1-acyl-sn-glycerol-3-phosphate acyltransferase epsilon (Agpat5, Q8CGN6); Phosphatidate cytidylyltransferase 2 (Cds2, Q99L43); Phosphatidate cytidylyltransferase 2 (Cds2, Q6NSU1); CDP-diacylglycerol--glycerol-3-phosphate 3-phosphatidyltransferase, mitochondrial (Pgs1, Q8BHF7); CDP-diacylglycerol--glycerol-3-phosphate 3-phosphatidyltransferase, mitochondrial (Pgs1, Q8R4R7); Phosphatidylglycerophosphatase and protein-tyrosine phosphatase 1 (Ptpmt1, Q66GT5); Phosphatidylglycerophosphatase and protein-tyrosine phosphatase 1 (Ptpmt1, Q9D622); Glycerol-3-phosphate acyltransferase; Cardiolipin synthase

Genes in the diagram:
Gpam, Crls1

Metabolites:
CDP-DG(18:2(9Z,12Z)/22:5(7Z,10Z,13Z,16Z,19Z)); Clupanodonoyl-CoA; Coenzyme A; Cytidine monophosphate; Cytidine triphosphate; Dihydroxyacetone phosphate; Glycerol 3-phosphate; Hydrogen Ion; Linoleoyl-CoA; LysoPA(18:2(9Z,12Z)/0:0); NAD; NADH; PA(18:2(9Z,12Z)/22:5(7Z,10Z,13Z,16Z,19Z)); PG(16:0/16:0); PGP(18:2(9Z,12Z)/22:5(7Z,10Z,13Z,16Z,19Z)); Phosphate; Pyrophosphate; Water

References:
PMID 3027100, PMID 3755721, PMID 3015943, PMID 1721057, PMID 16682971, PMID 16141072